GCA_900637515.1 (dienerlab/2026_strain_course): PWY-8425
Organism: an organism or community that the file does not name
9 reactions and 1 gene.

reaction | equation | compartment | EC | gene rule | PMID
rxn06038_c0: (3R)-3-Hydroxyacyl-CoA:NADP+ oxidoreductase | NADP + (R)-3-Hydroxyacyl-CoA ⇌ H+ + NADPH + 3-Oxoacyl-CoA | cytosol | 1.1.1.36 | LR134375_1_215 | -
rxn11381_c0: 3_Hydroxybutyryl_CoA_reductase | NAD + M_3_Hydroxybutyryl_CoA ⇌ 2 H+ + NADH + Acetoacetyl-CoA | cytosol | 1.1.1.36 | LR134375_1_215 | -
rxn01453_c0: (R)-3-Hydroxybutanoyl-CoA:NADP+ oxidoreductase | H+ + NADPH + Acetoacetyl-CoA → NADP + (R)-3-Hydroxybutanoyl-CoA | cytosol | 1.1.1.36 | LR134375_1_215 | -
rxn03861_c0: (S)-3-Hydroxybutanoyl-CoA:NADP+ oxidoreductase | 2 H+ + NADPH + Acetoacetyl-CoA → NADP + 3-Hydroxybutanoyl-CoA | cytosol | 1.1.1.36 | LR134375_1_215 | -
rxn12767_c0: (3R)-3-Hydroxyacyl-CoA:NADP+ oxidoreductase | H+ + NADPH + 3-Oxodecanoyl-CoA ⇌ NADP + (R)-Hydroxydecanoyl-CoA | cytosol | 1.1.1.36 | LR134375_1_215 | -
rxn12768_c0: (R)-Hydroxyacyl-CoA:NADP oxidoreductase | H+ + NADPH + 3-Oxododecanoyl-CoA ⇌ NADP + (R)-3-Hydroxydodecanoyl-CoA | cytosol | 1.1.1.36 | LR134375_1_215 | -
rxn12769_c0: (3R)-3-Hydroxyacyl-CoA:NADP+ oxidoreductase | H+ + NADPH + 3-Oxotetradecanoyl-CoA ⇌ NADP + (R)-3-hydroxytetradecanoyl-coa | cytosol | 1.1.1.36 | LR134375_1_215 | -
rxn12770_c0: (3R)-3-Hydroxyacyl-CoA:NADP+ oxidoreductase | H+ + NADPH + 3-Oxohexanoyl-CoA ⇌ NADP + (R)-Hydroxyhexanoyl-CoA | cytosol | 1.1.1.36 | LR134375_1_215 | -
rxn12771_c0: (3R)-3-Hydroxyacyl-CoA:NADP+ oxidoreductase | H+ + NADPH + 3-Oxooctanoyl-CoA ⇌ NADP + (R)-Hydroxyoctanoyl-CoA | cytosol | 1.1.1.36 | LR134375_1_215 | -